One subsystem of 1496.5450.PATRIC.KEGGprot.bhi (csbl/cdifficile_diet_interactions), a genome-scale metabolic model of an organism or community that the file does not name: 9 reactions and 16 genes.
The model file names no subsystems; reactions are grouped by the subsystem or pathway that their identifiers have in BiGG, VMH, KEGG or MetaCyc, so a group may be only a fragment of its pathway.
The model names genes by KEGG entries, such as bthi:BTK_04255. These are probably homologs, not this organism's own genes.

1. 2-(2-carboxy-4-methylthiazol-5-yl)ethyl phosphate isomerase, EC 5.3.99.10
   (2R,5Z)-4-methyl-5-[2-(phosphonatooxy)ethylidene]-2,5-dihydro-1,3-thiazole-2-carboxylate → 2-(2-Carboxy-4-methylthiazol-5-yl)ethyl phosphate  (cytosol)
   Genes: bthi:BTK_04255

2. 1-Deoxy-D-Xylulose-5-Phosphate Synthase, EC 2.2.1.7
   Pyruvate + H+ + Glyceraldehyde3-phosphate → 1-deoxy-D-xylulose5-phosphate + CO2  (cytosol)
   Genes: cdf:CD630_12070

3. Hydroxyethylthiazole Kinase, EC 2.7.1.50
   4-Methyl-5--2-hydroxyethyl-thiazole + ATP ⇌ ADP + H+ + 4-Methyl-5--2-phosphoethyl-thiazole  (cytosol)
   Genes: beo:BEH_07000 or cdf:CD630_16000 or bmet:BMMGA3_07545

4. Tmp-Ppase, EC 2.5.1.3
   4-Methyl-5--2-phosphoethyl-thiazole + 4-Amino-2-methyl-5-diphosphomethylpyrimidine + H+ ⇌ PPi + Thiamine phosphate  (cytosol)
   Genes: cdf:CD630_16010 or pbj:VN24_01925 or cdf:CD630_17060

5. Rxnqt-4191.D, EC 3.1.3.-, 3.1.3.100, 3.1.3.2
   Thiamine phosphate + H2O → Thiamin + Phosphate + H+  (cytosol)
   Genes: pdc:CDIF630_03668 or ddh:Desde_2778 or cdf:CD630_25760 or psuu:Psuf_007680 or llm:llmg_1854

6. Thiamine Pyrophosphokinase, EC 2.7.6.2
   ATP + Thiamin ⇌ AMP + TPP + H+  (cytosol)
   Genes: cdf:CD630_25740 or jpo:G7058_02120

7. Thiamin Diphosphate Phosphohydrolase, EC 3.6.1.15
   TPP + H2O ⇌ Phosphate + H+ + Thiamine phosphate  (cytosol)
   Genes: pdc:CDIF630_03668 or ddh:Desde_2778 or cdf:CD630_25760 or psuu:Psuf_007680

8. Hydroxymethylpyrimidine Kinase (Phosphorylating), EC 2.7.1.49
   Toxopyrimidine + ATP ⇌ ADP + H+ + 4-Amino-5-phosphomethyl-2-methylpyrimidine  (cytosol)
   Genes: cdf:CD630_15990

9. Hydroxymethylpyrimidine Phosphokinase, EC 2.7.4.7
   4-Amino-5-phosphomethyl-2-methylpyrimidine + ATP ⇌ ADP + 4-Amino-2-methyl-5-diphosphomethylpyrimidine  (cytosol)
   Genes: cdf:CD630_15990

Genes: pdc:CDIF630_03668, ddh:Desde_2778, cdf:CD630_25760, psuu:Psuf_007680, llm:llmg_1854, cdf:CD630_25740, jpo:G7058_02120, bthi:BTK_04255, cdf:CD630_12070, cdf:CD630_16010, pbj:VN24_01925, cdf:CD630_17060, beo:BEH_07000, cdf:CD630_16000, bmet:BMMGA3_07545, cdf:CD630_15990

Subsystem: Thiamine metabolism